Metabolic pathways - Fusarium musae (part 9 of 11)
KEGG pathway fmu01100
Organism: Fusarium musae (Eukaryotes > Fungi > Ascomycetes > Sordariomycetes)
Projected from a reference pathway through KEGG orthologs, so not all of it need apply to this organism.

Further reactions:
* Indole-3-acetaldehyde <=> Indole-3-acetate. Indole-3-acetaldehyde + NAD+ + H2O <=> Indole-3-acetate + NADH + H+ (R02678, EC 1.2.1.3). Catalysed by aldehyde dehydrogenase (NAD+): J7337_001139, CLAH10, J7337_001798, J7337_005011, J7337_006386, J7337_006438, J7337_007322, J7337_008069, J7337_009067, J7337_009161, J7337_010574, J7337_011652.
* L-Tryptophan <=> Indolepyruvate. L-Tryptophan + H2O + Oxygen <=> Indolepyruvate + Ammonia + Hydrogen peroxide (R00677, EC 1.4.3.2). Catalysed by L-amino-acid oxidase: J7337_003706, J7337_009113.
* (Indol-3-yl)acetamide <=> Indole-3-acetate. (Indol-3-yl)acetamide + H2O <=> Indole-3-acetate + Ammonia (R03096, EC 3.5.1.4). Catalysed by amidase: J7337_003320, J7337_004828, J7337_005946, J7337_007595, J7337_007615, J7337_008034, J7337_009178, J7337_009201, J7337_011062, J7337_011139, J7337_011395, J7337_011458, J7337_012112, J7337_012677, J7337_013287, J7337_013519.
* 3-Indoleacetonitrile <=> Indole-3-acetate. 3-Indoleacetonitrile + 2 H2O <=> Indole-3-acetate + Ammonia (R03093, EC 3.5.5.1). Catalysed by nitrilase: J7337_000192, J7337_001876, J7337_007356, J7337_007407, J7337_007435, J7337_008116, J7337_008159, NIT2, J7337_010993.
* L-Formylkynurenine <=> Formylanthranilate. L-Formylkynurenine + H2O <=> Formylanthranilate + L-Alanine (R03936, EC 3.7.1.3). Catalysed by kynureninase: KYN1, KYN2.
* Anthranilate <=> L-Kynurenine. L-Kynurenine + H2O <=> Anthranilate + L-Alanine (R00987, EC 3.7.1.3). Catalysed by kynureninase: KYN1, KYN2.
* L-Kynurenine <=> 4-(2-Aminophenyl)-2,4-dioxobutanoate. L-Kynurenine + 2-Oxoglutarate <=> 4-(2-Aminophenyl)-2,4-dioxobutanoate + L-Glutamate (R01956, EC 2.6.1.7). Catalysed by kynurenine aminotransferase: J7337_000322.
* 3-Hydroxyanthranilate <=> Cinnavalininate. 2 3-Hydroxyanthranilate + 4 Oxygen <=> Cinnavalininate + 2 Superoxide + 2 Hydrogen peroxide + 2 H+ (R02670, EC 1.11.1.21, 1.11.1.6). Catalysed by catalase: CAT1, J7337_002248, J7337_003369, J7337_004790, J7337_006271, J7337_007340; catalase-peroxidase: J7337_013457, KATG2.
* Nicotinate D-ribonucleotide <=> Nicotinate. Nicotinate D-ribonucleotide + Diphosphate + ADP + Orthophosphate <=> Nicotinate + 5-Phospho-alpha-D-ribose 1-diphosphate + ATP + H2O + H+ (R01724, EC 6.3.4.21). Catalysed by nicotinate phosphoribosyltransferase: J7337_001638.
* Nicotinate D-ribonucleotide <=> Deamino-NAD+. Deamino-NAD+ + H2O <=> AMP + Nicotinate D-ribonucleotide (R03004, EC 3.6.1.22). Catalysed by NAD+ diphosphatase: J7337_009573.
* Nicotinate D-ribonucleotide <=> Nicotinate D-ribonucleoside. Nicotinate D-ribonucleotide + H2O <=> Nicotinate D-ribonucleoside + Orthophosphate (R03346, EC 3.1.3.5, 3.1.3.-). Catalysed by 5'/3'-nucleotidase: J7337_003324; IMP and pyridine-specific 5'-nucleotidase: ISN1; pyrimidine and pyridine-specific 5'-nucleotidase: J7337_001720, J7337_004637.
* Nicotinate D-ribonucleoside <=> Nicotinate. Nicotinate D-ribonucleoside + H2O <=> Nicotinate + D-Ribose (R10046, EC 3.2.2.3). Catalysed by uridine nucleosidase: J7337_000848.
* Nicotinate D-ribonucleotide <=> Nicotinate D-ribonucleoside. Nicotinate D-ribonucleotide + ADP <=> Nicotinate D-ribonucleoside + ATP (R03347, EC 2.7.1.173). Catalysed by nicotinamide/nicotinate riboside kinase: J7337_011877.
* NAD+ <=> NADP+. ATP + NAD+ <=> ADP + NADP+ (R00104, EC 2.7.1.23). Catalysed by NAD+ kinase: J7337_000800, J7337_002935.
* NAD+ <=> Nicotinamide. NAD+ + Histone N6-acetyl-L-lysine + H2O <=> Nicotinamide + Histone-L-lysine + O-Acetyl-ADP-ribose + H+ (R10633, EC 2.3.1.286). Catalysed by NAD-dependent protein deacetylase SIR2: J7337_001077, J7337_003899, J7337_004069; NAD-dependent protein deacetylase/lipoamidase sirtuin 4: J7337_009640; NAD-dependent protein deacetylase sirtuin 5: J7337_003811; NAD-dependent protein deacetylase sirtuin 7: J7337_013331.
* NAD+ <=> Nicotinamide. NAD+ + Protein N6-acetyl-L-lysine + H2O <=> Nicotinamide + Protein lysine + O-Acetyl-ADP-ribose + H+ (R10634, EC 2.3.1.286). Catalysed by NAD-dependent protein deacetylase SIR2: J7337_001077, J7337_003899, J7337_004069; NAD-dependent protein deacetylase/lipoamidase sirtuin 4: J7337_009640; NAD-dependent protein deacetylase sirtuin 5: J7337_003811; NAD-dependent protein deacetylase sirtuin 7: J7337_013331.
* NAD+ <=> NADP+. NADPH + NAD+ + H+ <=> NADP+ + NADH + H+ (R13176, EC 7.1.1.1). Catalysed by proton-translocating NAD(P)+ transhydrogenase: J7337_009316.
* dGDP <=> dGTP. dGTP + Pyruvate <=> dGDP + Phosphoenolpyruvate (R01858, EC 2.7.1.40). Catalysed by pyruvate kinase: PKI1.
* dGDP <=> dGMP. ATP + dGMP <=> ADP + dGDP (R02090, EC 2.7.4.8). Catalysed by guanylate kinase: J7337_003705, J7337_006622.
* dCDP <=> dCMP. ATP + dCMP <=> ADP + dCDP (R01665, EC 2.7.4.14). Catalysed by UMP-CMP kinase: URA6.
* Links Enzyme N6-(lipoyl)lysine + 4-Methyl-2-oxopentanoate and [Dihydrolipoyllysine-residue (2-methylpropanoyl)transferase] S-(3-methylbutanoyl)dihydrolipoyllysine. 4-Methyl-2-oxopentanoate + Enzyme N6-(lipoyl)lysine <=> [Dihydrolipoyllysine-residue (2-methylpropanoyl)transferase] S-(3-methylbutanoyl)dihydrolipoyllysine + CO2 (R01702, EC 1.2.4.4). Catalysed by 2-oxoisovalerate dehydrogenase E1 component subunit alpha: J7337_001970, J7337_003877; 2-oxoisovalerate dehydrogenase E1 component subunit beta: J7337_001971, J7337_008394.
* 1,4-beta-D-Mannan <=> D-Mannose. 1,4-beta-D-Mannan + (n-1) H2O <=> n D-Mannose (R01332, EC 3.2.1.78). Catalysed by mannan endo-1,4-beta-mannosidase: J7337_003271, J7337_003482, J7337_007760.
* Formate <=> CO2. Formate + NAD+ <=> H+ + CO2 + NADH (R00519, EC 1.17.1.9). Catalysed by formate dehydrogenase: J7337_006796.
* Formate <=> Oxalate. Oxalate <=> Formate + CO2 (R00522, EC 4.1.1.2). Catalysed by oxalate decarboxylase: J7337_004859.
* Oxalate <=> Oxalyl-CoA. ATP + Oxalate + CoA <=> AMP + Diphosphate + Oxalyl-CoA (R01558, EC 6.2.1.8). Catalysed by oxalate---CoA ligase: J7337_005997.
* Nitric oxide <=> Nitrous oxide. 2 Nitric oxide + NADH + H+ <=> Nitrous oxide + NAD+ + H2O (R02492, EC 1.7.1.14). Catalysed by fungal nitric oxide reductase: J7337_013364.
* Nitric oxide <=> Nitrous oxide. 2 Nitric oxide + NADPH + H+ <=> Nitrous oxide + NADP+ + H2O (R09446, EC 1.7.1.14). Catalysed by fungal nitric oxide reductase: J7337_013364.
* Nitric oxide <=> Nitrous oxide. Nitric oxide + Azide <=> Nitrous oxide + Nitrogen (R09808, EC 1.7.1.14). Catalysed by fungal nitric oxide reductase: J7337_013364.
* Nitric oxide <=> Nitrous oxide. Nitric oxide + Ammonia <=> Nitrous oxide + H2O (R09809, EC 1.7.1.14). Catalysed by fungal nitric oxide reductase: J7337_013364.
* 4-Guanidinobutanamide <=> 4-Guanidinobutanoate. 4-Guanidinobutanamide + H2O <=> 4-Guanidinobutanoate + Ammonia (R03180, EC 3.5.1.4). Catalysed by amidase: J7337_003320, J7337_004828, J7337_005946, J7337_007595, J7337_007615, J7337_008034, J7337_009178, J7337_009201, J7337_011062, J7337_011139, J7337_011395, J7337_011458, J7337_012112, J7337_012677, J7337_013287, J7337_013519.
* D-Arginine <=> 5-Guanidino-2-oxopentanoate. D-Arginine + H2O + Oxygen <=> 5-Guanidino-2-oxopentanoate + Ammonia + Hydrogen peroxide (R02923, EC 1.4.3.3). Catalysed by D-amino-acid oxidase: J7337_000052, J7337_000144, J7337_004523, J7337_006168, J7337_008080, J7337_011907.
* Indole <=> L-Tryptophan. L-Tryptophan + H2O <=> Indole + Pyruvate + Ammonia (R00673, EC 4.1.99.1). Catalysed by tryptophanase: J7337_013855.
* Indole <=> L-Tryptophan. L-Serine + Indole <=> L-Tryptophan + H2O (R00674, EC 4.2.1.20). Catalysed by tryptophan synthase beta chain: J7337_010921.
* Pyridoxal phosphate <=> Pyridoxamine phosphate. Pyridoxamine phosphate + H2O + Oxygen <=> Pyridoxal phosphate + Ammonia + Hydrogen peroxide (R00277, EC 1.4.3.5). Catalysed by pyridoxamine 5'-phosphate oxidase: J7337_004200.
* Pyridoxamine phosphate <=> Pyridoxamine. ATP + Pyridoxamine <=> ADP + Pyridoxamine phosphate (R02493, EC 2.7.1.35). Catalysed by pyridoxine kinase: J7337_000831.
* D-Gluconic acid <=> D-Glucono-1,5-lactone. D-Glucono-1,5-lactone + H2O <=> D-Gluconic acid (R01519, EC 3.1.1.17). Catalysed by gluconolactonase: J7337_005966, J7337_013537, J7337_013675.
* D-Gluconic acid <=> 6-Phospho-D-gluconate. ATP + D-Gluconic acid <=> ADP + 6-Phospho-D-gluconate (R01737, EC 2.7.1.12). Catalysed by gluconokinase: J7337_000870, J7337_013626.
* 2-Dehydro-3-deoxy-D-gluconate <=> (4S)-4,6-Dihydroxy-2,5-dioxohexanoate. 2-Dehydro-3-deoxy-D-gluconate + NAD+ <=> (4S)-4,6-Dihydroxy-2,5-dioxohexanoate + NADH + H+ (R01542, EC 1.1.1.127). Catalysed by 2-dehydro-3-deoxy-D-gluconate 5-dehydrogenase: J7337_008891, J7337_009020, J7337_011353.
* O-Phospho-L-serine <=> L-Cysteine. O-Phospho-L-serine + Hydrogen sulfide <=> L-Cysteine + Orthophosphate (R07274, EC 2.5.1.47). Catalysed by cysteine synthase: CYS12, CYS17.
* Thiamine <=> 5-(2-Hydroxyethyl)-4-methylthiazole + 4-Amino-5-hydroxymethyl-2-methylpyrimidine. Thiamine + H2O <=> 4-Amino-5-hydroxymethyl-2-methylpyrimidine + 5-(2-Hydroxyethyl)-4-methylthiazole + H+ (R02133, EC 3.5.99.2). Catalysed by hydroxymethylpyrimidine/phosphomethylpyrimidine kinase / thiaminase: J7337_011587.
* 4-Amino-5-aminomethyl-2-methylpyrimidine <=> 4-Amino-5-hydroxymethyl-2-methylpyrimidine. 4-Amino-5-aminomethyl-2-methylpyrimidine + H2O <=> 4-Amino-5-hydroxymethyl-2-methylpyrimidine + Ammonia (R09993, EC 3.5.99.2). Catalysed by hydroxymethylpyrimidine/phosphomethylpyrimidine kinase / thiaminase: J7337_011587.
* Tryptamine <=> Indole-3-acetaldehyde. Tryptamine + H2O + Oxygen <=> Indole-3-acetaldehyde + Ammonia + Hydrogen peroxide (R02173, EC 1.4.3.4). Catalysed by monoamine oxidase: J7337_001781, J7337_004545, J7337_008037, J7337_012106, J7337_012988.
* Androstenedione <=> 5alpha-Androstane-3,17-dione. 5alpha-Androstane-3,17-dione + NADP+ <=> Androstenedione + NADPH + H+ (R10242, EC 1.3.1.22). Catalysed by 3-oxo-5-alpha-steroid 4-dehydrogenase 3 / polyprenol reductase: J7337_002421.
* Estrone <=> Estradiol-17beta. Estradiol-17beta + NAD+ <=> Estrone + NADH + H+ (R02352, EC 1.1.1.62). Catalysed by 17beta-estradiol 17-dehydrogenase / very-long-chain 3-oxoacyl-CoA reductase: J7337_009477.
* Estriol <=> 16alpha-Hydroxyestrone. Estriol + NAD+ <=> 16alpha-Hydroxyestrone + NADH + H+ (R04681, EC 1.1.1.62). Catalysed by 17beta-estradiol 17-dehydrogenase / very-long-chain 3-oxoacyl-CoA reductase: J7337_009477.
* Estriol <=> 16alpha-Hydroxyestrone. Estriol + NADP+ <=> 16alpha-Hydroxyestrone + NADPH + H+ (R04682, EC 1.1.1.62). Catalysed by 17beta-estradiol 17-dehydrogenase / very-long-chain 3-oxoacyl-CoA reductase: J7337_009477.
* Estrone <=> Estradiol-17beta. Estradiol-17beta + NADP+ <=> Estrone + NADPH + H+ (R02353, EC 1.1.1.62). Catalysed by 17beta-estradiol 17-dehydrogenase / very-long-chain 3-oxoacyl-CoA reductase: J7337_009477.
* dTMP <=> dTDP. dTDP + H2O <=> dTMP + Orthophosphate (R02092, EC 3.6.1.5). Catalysed by Golgi apyrase: J7337_011738.
* dTDP <=> dTTP. dTTP + H2O <=> dTDP + Orthophosphate (R02095, EC 3.6.1.5). Catalysed by Golgi apyrase: J7337_011738.
* dTTP <=> dTMP. dTTP + H2O <=> dTMP + Diphosphate (R11323, EC 3.6.1.-). Catalysed by nucleoside triphosphate pyrophosphatase: J7337_001530.
* Thymidine <=> dTMP. dTMP + H2O <=> Thymidine + Orthophosphate (R01569, EC 3.1.3.5, 3.1.3.89). Catalysed by 5'/3'-nucleotidase: J7337_003324; 5'-deoxynucleotidase: J7337_008341, J7337_009483.
* 8-Amino-7-oxononanoate <=> 7,8-Diaminononanoate. Spermidine + 8-Amino-7-oxononanoate <=> N-(3-Aminopropyl)-4-aminobutanal + 7,8-Diaminononanoate (R13517, EC 2.6.1.127). Catalysed by bifunctional dethiobiotin synthetase / spermidine---8-amino-7-oxononanoate transaminase: J7337_009228.
* 7,8-Diaminononanoate <=> 8-Amino-7-(carboxyamino)nonanoate. 7,8-Diaminononanoate + CO2 <=> 8-Amino-7-(carboxyamino)nonanoate (R12933, EC 6.3.3.3). Catalysed by bifunctional dethiobiotin synthetase / spermidine---8-amino-7-oxononanoate transaminase: J7337_009228.
* Biotin <=> Biotinyl-5'-AMP. ATP + Biotin <=> Diphosphate + Biotinyl-5'-AMP (R01074, EC 6.3.4.10, 6.3.4.11, 6.3.4.15, 6.3.4.9). Catalysed by biotin---protein ligase: J7337_008705.
* Biotinyl-5'-AMP <=> Holo-[carboxylase]. Biotinyl-5'-AMP + Apo-[carboxylase] <=> AMP + Holo-[carboxylase] (R05145, EC 6.3.4.10, 6.3.4.11, 6.3.4.15, 6.3.4.9). Catalysed by biotin---protein ligase: J7337_008705.
* (S)-Ureidoglycine <=> (S)-Ureidoglycolate. (S)-Ureidoglycine + H2O <=> (S)-Ureidoglycolate + Ammonia (R05554, EC 3.5.3.26). Catalysed by (S)-ureidoglycine aminohydrolase: J7337_010952.
* (S)-Ureidoglycolate <=> Urea. (S)-Ureidoglycolate <=> Glyoxylate + Urea (R00776, EC 4.3.2.3). Catalysed by ureidoglycolate lyase: J7337_005811.
* Urea <=> Urea-1-carboxylate. ATP + Urea + HCO3- <=> ADP + Orthophosphate + Urea-1-carboxylate (R00774, EC 6.3.4.6). Catalysed by urea/guanidine carboxylase: J7337_006612; urea carboxylase / allophanate hydrolase: J7337_009998.
* Urea-1-carboxylate <=> CO2. Urea-1-carboxylate + H2O <=> 2 CO2 + 2 Ammonia (R00005, EC 3.5.1.54). Catalysed by urea carboxylase / allophanate hydrolase: J7337_009998.
* Urea <=> HCO3-. Urea + 2 H2O <=> HCO3- + 2 Ammonia (R13420, EC 3.5.1.5). Catalysed by urease: URE1 (J7337_001519).
* HCO3- <=> CO2. HCO3- + H+ <=> CO2 + H2O (R10092, EC 4.2.1.1). Catalysed by carbonic anhydrase: J7337_006081, J7337_007928, J7337_012009, J7337_013465; carbonic anhydrase: J7337_001890.
* ADP-glucose <=> D-Glucose 1-phosphate. ADP-glucose + H2O <=> AMP + D-Glucose 1-phosphate (R00951, EC 3.6.1.21). Catalysed by ADP-sugar diphosphatase: J7337_001746.
* Starch <=> alpha-D-Glucose. Starch + H2O <=> D-Glucose + Starch (R01790, EC 3.2.1.3). Catalysed by glucoamylase: J7337_006979, J7337_010976.
* Starch <=> Dextrin. Starch <=> Dextrin + Maltose (R02112, EC 3.2.1.1). Catalysed by alpha-amylase: J7337_013719.
* Maltodextrin <=> Maltose. Maltodextrin + H2O <=> Maltose (R11262, EC 3.2.1.1). Catalysed by alpha-amylase: J7337_013719.
* Maltose <=> D-Glucose. Maltose + H2O <=> 2 D-Glucose (R00028, EC 3.2.1.20). Catalysed by alpha-glucosidase: J7337_007854, J7337_012311, J7337_012586.
* 4a-Hydroxytetrahydrobiopterin <=> Dihydrobiopterin. 4a-Hydroxytetrahydrobiopterin <=> Dihydrobiopterin + H2O (R04734, EC 4.2.1.96). Catalysed by 4a-hydroxytetrahydrobiopterin dehydratase: J7337_004343.
* Tetrahydrobiopterin <=> 7,8-Dihydrobiopterin. Tetrahydrobiopterin + NADP+ <=> 7,8-Dihydrobiopterin + NADPH + H+ (R11765, EC 1.5.1.3). Catalysed by dihydrofolate reductase: J7337_002409.
* Naringenin <=> Naringenin 7-O-beta-D-glucoside. Naringenin 7-O-beta-D-glucoside + H2O <=> Naringenin + beta-D-Glucose (R13081, EC 3.2.1.21). Catalysed by beta-glucosidase: J7337_001548, J7337_001772, J7337_001827, J7337_002255, J7337_003590, J7337_003653, J7337_005156, J7337_007607, J7337_008404, J7337_009391, J7337_011057, J7337_011302, J7337_012424, J7337_012482, J7337_012985, J7337_013380, J7337_013786, CEL3B, J7337_013963.
* Tyramine <=> 4-Hydroxyphenylacetaldehyde. Tyramine + H2O + Oxygen <=> 4-Hydroxyphenylacetaldehyde + Ammonia + Hydrogen peroxide (R02382, EC 1.4.3.21, 1.4.3.4). Catalysed by monoamine oxidase: J7337_001781, J7337_004545, J7337_008037, J7337_012106, J7337_012988; primary-amine oxidase: J7337_005054, J7337_006406, J7337_006437, J7337_007324, J7337_007553, J7337_010162, J7337_012218, J7337_012783, J7337_013471.
* Very-long-chain acyl-CoA <=> Very-long-chain trans-2,3-dehydroacyl-CoA. Very-long-chain acyl-CoA + NADP+ <=> Very-long-chain trans-2,3-dehydroacyl-CoA + NADPH + H+ (R10828, EC 1.3.1.93). Catalysed by very-long-chain enoyl-CoA reductase: J7337_001402.
* 1,3-Diaminopropane <=> 3-Aminopropanal. 1,3-Diaminopropane + Oxygen + H2O <=> 3-Aminopropanal + Ammonia + Hydrogen peroxide (R03139, EC 1.4.3.21). Catalysed by primary-amine oxidase: J7337_005054, J7337_006406, J7337_006437, J7337_007324, J7337_007553, J7337_010162, J7337_012218, J7337_012783, J7337_013471.
* (S)-4-Hydroxymandelonitrile <=> Dhurrin. Dhurrin + H2O <=> (S)-4-Hydroxymandelonitrile + beta-D-Glucose (R10035, EC 3.2.1.21). Catalysed by beta-glucosidase: J7337_002457, J7337_003462, J7337_007618; beta-glucosidase: J7337_001548, J7337_001772, J7337_001827, J7337_002255, J7337_003590, J7337_003653, J7337_005156, J7337_007607, J7337_008404, J7337_009391, J7337_011057, J7337_011302, J7337_012424, J7337_012482, J7337_012985, J7337_013380, J7337_013786, CEL3B, J7337_013963.
* Sphinganine <=> Sphinganine 1-phosphate. ATP + Sphinganine <=> ADP + Sphinganine 1-phosphate (R02976, EC 2.7.1.91). Catalysed by sphingosine kinase: J7337_005472.
* Sphinganine 1-phosphate <=> Ethanolamine phosphate. Sphinganine 1-phosphate <=> Ethanolamine phosphate + Hexadecanal (R02464, EC 4.1.2.27). Catalysed by sphinganine-1-phosphate aldolase: J7337_011883.
* Sphinganine <=> Dihydroceramide. Dihydroceramide + H2O <=> Fatty acid + Sphinganine (R06518, EC 3.5.1.23). Catalysed by dihydroceramidase: J7337_011543; neutral ceramidase: J7337_003401.
* Dihydroceramide <=> Phytoceramide. Dihydroceramide + 2 Ferrocytochrome b5 + Oxygen + 2 H+ <=> Phytoceramide + 2 Ferricytochrome b5 + H2O (R06526, EC 1.14.18.5). Catalysed by sphinganine C4-monooxygenase: J7337_005201.
* Sphinganine <=> Sphinganine 1-phosphate. Sphinganine 1-phosphate + H2O <=> Sphinganine + Orthophosphate (R06520, EC 3.1.3.4, 3.1.3.-). Catalysed by dihydrosphingosine 1-phosphate phosphatase: J7337_006697.
* Sphinganine <=> Phytosphingosine. Sphinganine + 2 Ferrocytochrome b5 + Oxygen + 2 H+ <=> Phytosphingosine + 2 Ferricytochrome b5 + H2O (R06525, EC 1.14.18.5). Catalysed by sphinganine C4-monooxygenase: J7337_005201.
* Phytosphingosine <=> Phytoceramide. C26-CoA + Phytosphingosine <=> CoA + Phytoceramide (R06527, EC 2.3.1.297). Catalysed by very-long-chain ceramide synthase: J7337_003978, J7337_009621, J7337_013651.
* Phytosphingosine <=> Phytoceramide. Phytoceramide + H2O <=> Fatty acid + Phytosphingosine (R06528, EC 3.5.1.23). Catalysed by neutral ceramidase: J7337_003401.
* Sphingomyelin <=> Ceramide 1-phosphate. Sphingomyelin + H2O <=> Choline + Ceramide 1-phosphate (R02542, EC 3.1.4.41). Catalysed by sphingomyelin phosphodiesterase D: J7337_008084.
* N-Acylsphingosine <=> Sphingomyelin. Sphingomyelin + H2O <=> N-Acylsphingosine + Choline phosphate (R02541, EC 3.1.4.12). Catalysed by sphingomyelin phosphodiesterase: J7337_002778; sphingomyelin phosphodiesterase 2: J7337_000827.
* Reduced FMN <=> Prenylated FMNH2. Dimethylallyl phosphate + Reduced FMN <=> Prenylated FMNH2 + Orthophosphate (R11225, EC 2.5.1.129). Catalysed by flavin prenyltransferase: PAD1.
* Formaldehyde <=> S-(Hydroxymethyl)glutathione. Glutathione + Formaldehyde <=> S-(Hydroxymethyl)glutathione (R06982, EC 4.4.1.22). Catalysed by S-(hydroxymethyl)glutathione synthase: J7337_009849.
* S-(Hydroxymethyl)glutathione <=> S-Formylglutathione. S-(Hydroxymethyl)glutathione + NAD+ <=> S-Formylglutathione + NADH + H+ (R06983, EC 1.1.1.284). Catalysed by S-(hydroxymethyl)glutathione dehydrogenase / alcohol dehydrogenase: FDH1.
* S-Formylglutathione <=> Formate. S-Formylglutathione + H2O <=> Formate + Glutathione (R00527, EC 3.1.2.12). Catalysed by S-formylglutathione hydrolase: J7337_002348.
* Molybdoenzyme molybdenum cofactor <=> Thio-molybdenum cofactor. Molybdoenzyme molybdenum cofactor + L-Cysteine + Reduced acceptor + H+ <=> Thio-molybdenum cofactor + L-Alanine + H2O + Acceptor (R11583, EC 2.8.1.9). Catalysed by molybdenum cofactor sulfurtransferase: J7337_000784.
* Dopamine <=> 3,4-Dihydroxyphenylacetaldehyde. Dopamine + H2O + Oxygen <=> 3,4-Dihydroxyphenylacetaldehyde + Ammonia + Hydrogen peroxide (R04300, EC 1.4.3.21, 1.4.3.4). Catalysed by monoamine oxidase: J7337_001781, J7337_004545, J7337_008037, J7337_012106, J7337_012988; primary-amine oxidase: J7337_005054, J7337_006406, J7337_006437, J7337_007324, J7337_007553, J7337_010162, J7337_012218, J7337_012783, J7337_013471.
* Dopamine <=> 3-Methoxytyramine. S-Adenosyl-L-methionine + Dopamine <=> S-Adenosyl-L-homocysteine + 3-Methoxytyramine (R04301, EC 2.1.1.6). Catalysed by catechol O-methyltransferase: J7337_001671, J7337_003306, J7337_007511.
* 3-Methoxytyramine <=> 3-Methoxy-4-hydroxyphenylacetaldehyde. 3-Methoxytyramine + H2O + Oxygen <=> 3-Methoxy-4-hydroxyphenylacetaldehyde + Hydrogen peroxide + Ammonia (R04890, EC 1.4.3.4). Catalysed by monoamine oxidase: J7337_001781, J7337_004545, J7337_008037, J7337_012106, J7337_012988.
* Homovanillate <=> 3,4-Dihydroxyphenylacetate. S-Adenosyl-L-methionine + 3,4-Dihydroxyphenylacetate <=> S-Adenosyl-L-homocysteine + Homovanillate (R03304, EC 2.1.1.6). Catalysed by catechol O-methyltransferase: J7337_001671, J7337_003306, J7337_007511.
* 5-Oxoproline <=> L-Glutamate. ATP + 5-Oxoproline + 2 H2O <=> ADP + Orthophosphate + L-Glutamate (R00251, EC 3.5.2.9). Catalysed by 5-oxoprolinase (ATP-hydrolysing): J7337_003601, J7337_005837.
* Propanoate <=> Propanoyl-CoA. ATP + Propanoate + CoA <=> AMP + Diphosphate + Propanoyl-CoA (R00925, EC 6.2.1.1, 6.2.1.17). Catalysed by acetyl-CoA synthetase: ACU5, J7337_001211; propionyl-CoA synthetase: J7337_005760.
* Propanoate <=> Propanoyl phosphate. ATP + Propanoate <=> ADP + Propanoyl phosphate (R01353, EC 2.7.2.1). Catalysed by acetate kinase: J7337_000596.
* D-Tagatose 6-phosphate <=> D-Tagatose 1,6-bisphosphate. D-Tagatose 6-phosphate + ATP <=> D-Tagatose 1,6-bisphosphate + ADP (R03236, EC 2.7.1.11). Catalysed by 6-phosphofructokinase 1: J7337_004017.
* D-Tagatose 6-phosphate <=> D-Tagatose 1,6-bisphosphate. CTP + D-Tagatose 6-phosphate <=> CDP + D-Tagatose 1,6-bisphosphate (R03237, EC 2.7.1.11). Catalysed by 6-phosphofructokinase 1: J7337_004017.
* D-Tagatose 6-phosphate <=> D-Tagatose 1,6-bisphosphate. UTP + D-Tagatose 6-phosphate <=> UDP + D-Tagatose 1,6-bisphosphate (R03238, EC 2.7.1.11). Catalysed by 6-phosphofructokinase 1: J7337_004017.
* D-Tagatose 6-phosphate <=> D-Tagatose 1,6-bisphosphate. ITP + D-Tagatose 6-phosphate <=> IDP + D-Tagatose 1,6-bisphosphate (R03239, EC 2.7.1.11). Catalysed by 6-phosphofructokinase 1: J7337_004017.
* myo-Inositol 4-phosphate <=> myo-Inositol. myo-Inositol 4-phosphate + H2O <=> myo-Inositol + Orthophosphate (R01186, EC 3.1.3.25). Catalysed by myo-inositol-1(or 4)-monophosphatase: J7337_004799, J7337_010714.
* D-myo-Inositol 1,4,5-trisphosphate <=> 1D-myo-Inositol 1,4,5,6-tetrakisphosphate. ATP + D-myo-Inositol 1,4,5-trisphosphate <=> ADP + 1D-myo-Inositol 1,4,5,6-tetrakisphosphate (R05800, EC 2.7.1.151). Catalysed by inositol-polyphosphate multikinase: J7337_009432.
* 1D-myo-Inositol 1,4,5,6-tetrakisphosphate <=> 1D-myo-Inositol 1,3,4,5,6-pentakisphosphate. ATP + 1D-myo-Inositol 1,4,5,6-tetrakisphosphate <=> ADP + 1D-myo-Inositol 1,3,4,5,6-pentakisphosphate (R05801, EC 2.7.1.151). Catalysed by inositol-polyphosphate multikinase: J7337_009432.
* Agmatine <=> N-Carbamoylputrescine. Agmatine + H2O <=> N-Carbamoylputrescine + Ammonia (R01416, EC 3.5.3.12). Catalysed by agmatine deiminase: J7337_010749.
* 4-Aminobutyraldehyde <=> 4-Aminobutanoate. 4-Aminobutyraldehyde + NADP+ + H2O <=> 4-Aminobutanoate + NADPH + H+ (R01986, EC 1.2.1.3). Catalysed by aldehyde dehydrogenase (NAD+): J7337_001139, CLAH10, J7337_001798, J7337_005011, J7337_006386, J7337_006438, J7337_007322, J7337_008069, J7337_009067, J7337_009161, J7337_010574, J7337_011652.
* 4-Aminobutyraldehyde <=> 4-Aminobutanoate. 4-Aminobutyraldehyde + NAD+ + H2O <=> 4-Aminobutanoate + NADH + H+ (R02549, EC 1.2.1.3). Catalysed by aldehyde dehydrogenase (NAD+): J7337_001139, CLAH10, J7337_001798, J7337_005011, J7337_006386, J7337_006438, J7337_007322, J7337_008069, J7337_009067, J7337_009161, J7337_010574, J7337_011652.
* N-Methylputrescine <=> 1-Methylpyrrolinium. N-Methylputrescine + Oxygen + H+ <=> 1-Methylpyrrolinium + Hydrogen peroxide + Ammonia (R04027, EC 1.4.3.21). Catalysed by primary-amine oxidase: J7337_005054, J7337_006406, J7337_006437, J7337_007324, J7337_007553, J7337_010162, J7337_012218, J7337_012783, J7337_013471.
* Spermidine <=> 1,3-Diaminopropane + 4-Aminobutyraldehyde. Spermidine + Oxygen + H2O <=> 1,3-Diaminopropane + 4-Aminobutyraldehyde + Hydrogen peroxide (R01914, EC 1.5.3.14). Catalysed by polyamine oxidase: J7337_010119, J7337_013578.
* Spermidine <=> Putrescine. Spermidine + Oxygen + H2O <=> Putrescine + 3-Aminopropanal + Hydrogen peroxide (R09077, EC 1.5.3.17). Catalysed by polyamine oxidase: J7337_000035.
* 5-Hydroxy-L-tryptophan <=> 5-Hydroxy-N-formylkynurenine. 5-Hydroxy-L-tryptophan + Oxygen <=> 5-Hydroxy-N-formylkynurenine (R02702, EC 1.13.11.52). Catalysed by indoleamine 2,3-dioxygenase: J7337_003526, J7337_005128, J7337_009220.
* L-Noradrenaline <=> 3,4-Dihydroxymandelaldehyde. L-Noradrenaline + H2O + Oxygen <=> 3,4-Dihydroxymandelaldehyde + Ammonia + Hydrogen peroxide (R02532, EC 1.4.3.4). Catalysed by monoamine oxidase: J7337_001781, J7337_004545, J7337_008037, J7337_012106, J7337_012988.
* 3,4-Dihydroxymandelaldehyde <=> L-Adrenaline. L-Adrenaline + H2O + Oxygen <=> 3,4-Dihydroxymandelaldehyde + Methylamine + Hydrogen peroxide (R02919, EC 1.4.3.4). Catalysed by monoamine oxidase: J7337_001781, J7337_004545, J7337_008037, J7337_012106, J7337_012988.
* L-Adrenaline <=> L-Metanephrine. S-Adenosyl-L-methionine + L-Adrenaline <=> S-Adenosyl-L-homocysteine + L-Metanephrine (R02920, EC 2.1.1.6). Catalysed by catechol O-methyltransferase: J7337_001671, J7337_003306, J7337_007511.
* L-Metanephrine <=> 3-Methoxy-4-hydroxyphenylglycolaldehyde. L-Metanephrine + H2O + Oxygen <=> 3-Methoxy-4-hydroxyphenylglycolaldehyde + Hydrogen peroxide + Methylamine (R04894, EC 1.4.3.4). Catalysed by monoamine oxidase: J7337_001781, J7337_004545, J7337_008037, J7337_012106, J7337_012988.
* 3,4-Dihydroxymandelaldehyde <=> 3,4-Dihydroxyphenylethyleneglycol. 3,4-Dihydroxyphenylethyleneglycol + NAD+ <=> 3,4-Dihydroxymandelaldehyde + NADH + H+ (R04880, EC 1.1.1.1). Catalysed by S-(hydroxymethyl)glutathione dehydrogenase / alcohol dehydrogenase: FDH1; alcohol dehydrogenase, propanol-preferring: J7337_003372, J7337_004902, J7337_006266, J7337_006344, J7337_006383, J7337_007298, J7337_007965, J7337_009068, ADH1_1, ADH1_2, J7337_011251, J7337_012718.
* 3,4-Dihydroxyphenylethyleneglycol <=> 3-Methoxy-4-hydroxyphenylethyleneglycol. S-Adenosyl-L-methionine + 3,4-Dihydroxyphenylethyleneglycol <=> S-Adenosyl-L-homocysteine + 3-Methoxy-4-hydroxyphenylethyleneglycol (R04881, EC 2.1.1.6). Catalysed by catechol O-methyltransferase: J7337_001671, J7337_003306, J7337_007511.
* 3,4-Dihydroxymandelate <=> 3-Methoxy-4-hydroxymandelate. S-Adenosyl-L-methionine + 3,4-Dihydroxymandelate <=> S-Adenosyl-L-homocysteine + 3-Methoxy-4-hydroxymandelate (R04887, EC 2.1.1.6). Catalysed by catechol O-methyltransferase: J7337_001671, J7337_003306, J7337_007511.
* L-Noradrenaline <=> L-Normetanephrine. S-Adenosyl-L-methionine + L-Noradrenaline <=> S-Adenosyl-L-homocysteine + L-Normetanephrine (R02534, EC 2.1.1.6). Catalysed by catechol O-methyltransferase: J7337_001671, J7337_003306, J7337_007511.
* L-Normetanephrine <=> 3-Methoxy-4-hydroxyphenylglycolaldehyde. L-Normetanephrine + H2O + Oxygen <=> 3-Methoxy-4-hydroxyphenylglycolaldehyde + Ammonia + Hydrogen peroxide (R04893, EC 1.4.3.4). Catalysed by monoamine oxidase: J7337_001781, J7337_004545, J7337_008037, J7337_012106, J7337_012988.
* L-Glutamate 5-semialdehyde <=> L-Glutamate. L-Glutamate 5-semialdehyde + NAD+ + H2O <=> L-Glutamate + NADH + H+ (R00245, EC 1.2.1.88). Catalysed by 1-pyrroline-5-carboxylate dehydrogenase: J7337_000753, J7337_003755, J7337_013312.
* 3'-Phosphoadenylyl sulfate <=> Adenylyl sulfate. 3'-Phosphoadenylyl sulfate + H2O <=> Adenylyl sulfate + Orthophosphate (R00508, EC 3.1.3.7). Catalysed by 3'(2'), 5'-bisphosphate nucleotidase: J7337_000164, J7337_002881, J7337_004088.
* D-Galactose <=> D-Galactonate. D-Galactose + Oxygen + H2O <=> D-Galactonate + Hydrogen peroxide (R01098, EC 1.1.3.9). Catalysed by galactose oxidase: J7337_001658, J7337_009172, J7337_012423, J7337_012792.
* Arabinan <=> L-Arabinose. Arabinan + H2O <=> Arabinan + L-Arabinose (R01762, EC 3.2.1.55). Catalysed by alpha-L-arabinofuranosidase: J7337_002086, J7337_003238; non-reducing end alpha-L-arabinofuranosidase: J7337_004964, J7337_013714.
* Lactose <=> alpha-D-Glucose + D-Galactose. Lactose + H2O <=> alpha-D-Glucose + D-Galactose (R01678, EC 3.2.1.23). Catalysed by beta-galactosidase: J7337_001887, J7337_002003, J7337_012789.
* Raffinose <=> Sucrose. Raffinose + H2O <=> D-Galactose + Sucrose (R01103, EC 3.2.1.22). Catalysed by alpha-galactosidase: J7337_000090, AGL2_1 (J7337_001903), J7337_007633, AGL2_2 (J7337_010262), J7337_010477, J7337_013837.
* Raffinose <=> Melibiose. Raffinose + H2O <=> Melibiose + D-Fructose (R02410, EC 3.2.1.26). Catalysed by beta-fructofuranosidase: J7337_007366, J7337_008428, J7337_010470, J7337_012763, J7337_013740.
* Melibiose <=> D-Glucose. Melibiose + H2O <=> D-Galactose + D-Glucose (R01101, EC 3.2.1.22). Catalysed by alpha-galactosidase: J7337_000090, AGL2_1, J7337_007633, AGL2_2, J7337_010477, J7337_013837.
* Stachyose <=> D-Gal alpha 1->6D-Gal alpha 1->6D-Glucose. Stachyose + H2O <=> D-Gal alpha 1->6D-Gal alpha 1->6D-Glucose + D-Fructose (R03635, EC 3.2.1.26). Catalysed by beta-fructofuranosidase: J7337_007366, J7337_008428, J7337_010470, J7337_012763, J7337_013740.
